A KEGG organism pathway
Organism: Segatella oris (Prokaryotes > Bacteria > Bacteroidota > Segatella)
The steps and any description are KEGG's general ones. This genome's genes are matched to them by orthology.

[Reactions]
- Nitrite => Ammonia. Ammonia + 2 H2O + 6 Ferricytochrome c <=> Nitrite + 6 Ferrocytochrome c + 6 H+ (R05712, EC 1.7.2.2). Catalysed by nitrite reductase (cytochrome c-552): nrfA (NCTC13071_01845); cytochrome c nitrite reductase small subunit: nrfH (NCTC13071_01844).

The pathway described above: Nitrogen cycle - Segatella oris
KEGG pathway poc01310
Class: Pathway map
